# Metabolic pathways - Ipomoea nil (Japanese morning glory) (part 4 of 14)
KEGG pathway ini01100
Organism: Ipomoea nil (Japanese morning glory) (Eukaryotes > Plants > Eudicots > Morning-glory family)
Genes are placed on KEGG's reference pathway by orthology. The organism may not use every step.

Methionine biosynthesis, aspartate => homoserine => methionine (module M00017, complete in this genome)
Step 3: L-Aspartate 4-semialdehyde <=> L-Homoserine. L-Homoserine + NAD+ <=> L-Aspartate 4-semialdehyde + NADH + H+ (R01773, EC 1.1.1.3). Catalysed by bifunctional aspartokinase / homoserine dehydrogenase 1: 109148820, 109163446, 109189782. Alternatively: L-Homoserine + NADP+ <=> L-Aspartate 4-semialdehyde + NADPH + H+ (R01775, EC 1.1.1.3). Catalysed by bifunctional aspartokinase / homoserine dehydrogenase 1: 109148820, 109163446, 109189782.
Step 4: L-Homoserine <=> O-Succinyl-L-homoserine. Reaction R01777. No gene is listed for this step.
Step 5: O-Succinyl-L-homoserine <=> L-Cystathionine. O-Succinyl-L-homoserine + L-Cysteine <=> L-Cystathionine + Succinate (R03260, EC 2.5.1.48). Catalysed by cystathionine gamma-synthase: 109180562.
Step 6: From the product of step 3: L-Homoserine <=> O-Phospho-L-homoserine. ATP + L-Homoserine <=> ADP + O-Phospho-L-homoserine (R01771, EC 2.7.1.39). Catalysed by homoserine kinase: 109174651, 109186421.
Step 7: O-Phospho-L-homoserine <=> L-Cystathionine. O-Phospho-L-homoserine + L-Cysteine <=> L-Cystathionine + Orthophosphate (R13363, EC 2.5.1.160). Catalysed by plant cystathionine gamma-synthase: 109180562.
Step 8: L-Cystathionine <=> L-Homocysteine. L-Cystathionine + H2O <=> L-Homocysteine + Ammonia + Pyruvate (R01286, EC 4.4.1.13). Catalysed by cysteine-S-conjugate beta-lyase: 109158804.
Step 9: L-Homocysteine <=> L-Methionine. 5-Methyltetrahydropteroyltri-L-glutamate + L-Homocysteine <=> Tetrahydropteroyltri-L-glutamate + L-Methionine (R04405, EC 2.1.1.14). Catalysed by 5-methyltetrahydropteroyltriglutamate--homocysteine methyltransferase: 109156713, 109159099, 109182089, 109191628.

C5 isoprenoid biosynthesis, non-mevalonate pathway (module M00096, complete in this genome)
Step 1: D-Glyceraldehyde 3-phosphate + Pyruvate <=> 1-Deoxy-D-xylulose 5-phosphate. Pyruvate + D-Glyceraldehyde 3-phosphate <=> 1-Deoxy-D-xylulose 5-phosphate + CO2 (R05636, EC 2.2.1.7). Catalysed by 1-deoxy-D-xylulose-5-phosphate synthase: DXS1 (109153531), 109171034, 109177951.
Step 2: 1-Deoxy-D-xylulose 5-phosphate <=> 2-C-Methyl-D-erythritol 4-phosphate. 2-C-Methyl-D-erythritol 4-phosphate + NADP+ <=> 1-Deoxy-D-xylulose 5-phosphate + NADPH + H+ (R05688, EC 1.1.1.267). Catalysed by 1-deoxy-D-xylulose-5-phosphate reductoisomerase: 109150873.
Step 3: 2-C-Methyl-D-erythritol 4-phosphate <=> 4-(Cytidine 5'-diphospho)-2-C-methyl-D-erythritol. 2-C-Methyl-D-erythritol 4-phosphate + CTP <=> 4-(Cytidine 5'-diphospho)-2-C-methyl-D-erythritol + Diphosphate (R05633, EC 2.7.7.60). Catalysed by 2-C-methyl-D-erythritol 4-phosphate cytidylyltransferase: 109185615.
Step 4: 4-(Cytidine 5'-diphospho)-2-C-methyl-D-erythritol <=> 2-Phospho-4-(cytidine 5'-diphospho)-2-C-methyl-D-erythritol. 4-(Cytidine 5'-diphospho)-2-C-methyl-D-erythritol + ATP <=> 2-Phospho-4-(cytidine 5'-diphospho)-2-C-methyl-D-erythritol + ADP (R05634, EC 2.7.1.148). Catalysed by 4-diphosphocytidyl-2-C-methyl-D-erythritol kinase: 109193050.
Step 5: 2-Phospho-4-(cytidine 5'-diphospho)-2-C-methyl-D-erythritol <=> 2-C-Methyl-D-erythritol 2,4-cyclodiphosphate. 2-Phospho-4-(cytidine 5'-diphospho)-2-C-methyl-D-erythritol <=> 2-C-Methyl-D-erythritol 2,4-cyclodiphosphate + CMP (R05637, EC 4.6.1.12). Catalysed by 2-C-methyl-D-erythritol 2,4-cyclodiphosphate synthase: 109147989.
Step 6: 2-C-Methyl-D-erythritol 2,4-cyclodiphosphate <=> 1-Hydroxy-2-methyl-2-butenyl 4-diphosphate. 2-C-Methyl-D-erythritol 2,4-cyclodiphosphate + 2 Reduced ferredoxin <=> 1-Hydroxy-2-methyl-2-butenyl 4-diphosphate + H2O + 2 Oxidized ferredoxin (R08689, EC 1.17.7.1). Catalysed by (E)-4-hydroxy-3-methylbut-2-enyl-diphosphate synthase: 109173191. Alternatively: 1-Hydroxy-2-methyl-2-butenyl 4-diphosphate + H2O + Oxidized flavodoxin <=> 2-C-Methyl-D-erythritol 2,4-cyclodiphosphate + Reduced flavodoxin (R10859, EC 1.17.7.3). Catalysed by (E)-4-hydroxy-3-methylbut-2-enyl-diphosphate synthase: 109173191.
Step 7: 1-Hydroxy-2-methyl-2-butenyl 4-diphosphate <=> Isopentenyl diphosphate. 1-Hydroxy-2-methyl-2-butenyl 4-diphosphate + 2 Reduced ferredoxin + 2 H+ <=> Isopentenyl diphosphate + 2 Oxidized ferredoxin + H2O (R05884, EC 1.17.7.4). Catalysed by 4-hydroxy-3-methylbut-2-en-1-yl diphosphate reductase: 109161445, 109162031.
Step 8: Isopentenyl diphosphate <=> Dimethylallyl diphosphate (R01123, EC 5.3.3.2). Catalysed by isopentenyl-diphosphate Delta-isomerase: 109149704, 109188410.

Lysine biosynthesis, DAP aminotransferase pathway, aspartate => lysine (module M00527, complete in this genome)
Step 1: L-Aspartate <=> 4-Phospho-L-aspartate. Reaction R00480 (109180140, 109183736, 109148820, 109163446, 109189782), as in step 1 of module M00017.
Step 2: 4-Phospho-L-aspartate <=> L-Aspartate 4-semialdehyde. Reaction R02291 (109171885, 109189926), as in step 2 of module M00017.
Step 3: L-Aspartate 4-semialdehyde <=> (2S,4S)-4-Hydroxy-2,3,4,5-tetrahydrodipicolinate. L-Aspartate 4-semialdehyde + Pyruvate <=> (2S,4S)-4-Hydroxy-2,3,4,5-tetrahydrodipicolinate + H2O (R10147, EC 4.3.3.7). Catalysed by 4-hydroxy-tetrahydrodipicolinate synthase: 109171887.
Step 4: (2S,4S)-4-Hydroxy-2,3,4,5-tetrahydrodipicolinate <=> 2,3,4,5-Tetrahydrodipicolinate. 2,3,4,5-Tetrahydrodipicolinate + NAD+ + H2O <=> (2S,4S)-4-Hydroxy-2,3,4,5-tetrahydrodipicolinate + NADH + H+ (R04198, EC 1.17.1.8). Catalysed by 4-hydroxy-tetrahydrodipicolinate reductase: 109149816, 109171292. Alternatively: 2,3,4,5-Tetrahydrodipicolinate + NADP+ + H2O <=> (2S,4S)-4-Hydroxy-2,3,4,5-tetrahydrodipicolinate + NADPH + H+ (R04199, EC 1.17.1.8). Catalysed by 4-hydroxy-tetrahydrodipicolinate reductase: 109149816, 109171292.
Step 5: 2,3,4,5-Tetrahydrodipicolinate <=> LL-2,6-Diaminoheptanedioate. LL-2,6-Diaminoheptanedioate + 2-Oxoglutarate <=> 2,3,4,5-Tetrahydrodipicolinate + L-Glutamate + H2O (R07613, EC 2.6.1.83). Catalysed by LL-diaminopimelate aminotransferase: 109165250, 109167228.
Step 6: LL-2,6-Diaminoheptanedioate <=> meso-2,6-Diaminoheptanedioate (R02735, EC 5.1.1.7). Catalysed by diaminopimelate epimerase: 109190837.
Step 7: meso-2,6-Diaminoheptanedioate <=> L-Lysine. meso-2,6-Diaminoheptanedioate <=> L-Lysine + CO2 (R00451, EC 4.1.1.20). Catalysed by diaminopimelate decarboxylase: 109165214.

Deoxyribonucleotide biosynthesis, ADP/GDP/CDP/UDP => dATP/dGTP/dCTP/dUTP (module M00053, complete in this genome)
Step 1: ADP <=> dADP. dADP + Thioredoxin disulfide + H2O <=> Thioredoxin + ADP (R02017, EC 1.17.4.1). Catalysed by ribonucleoside-diphosphate reductase subunit M1: 109172549, 109174761; ribonucleoside-diphosphate reductase subunit M2: 109178983, 109191457.
Step 2: dADP <=> dATP. ATP + dADP <=> ADP + dATP (R01137, EC 2.7.4.6). Catalysed by nucleoside-diphosphate kinase: 109148142, 109155588, 109165677, 109182730.
Step 3: New starting compound: GDP <=> dGDP. dGDP + Thioredoxin disulfide + H2O <=> GDP + Thioredoxin (R02019, EC 1.17.4.1). Catalysed by ribonucleoside-diphosphate reductase subunit M1: 109172549, 109174761; ribonucleoside-diphosphate reductase subunit M2: 109178983, 109191457.
Step 4: dGDP <=> dGTP. ATP + dGDP <=> ADP + dGTP (R01857, EC 2.7.4.6). Catalysed by nucleoside-diphosphate kinase: 109148142, 109155588, 109165677, 109182730.
Step 5: New starting compound: CDP <=> dCDP. dCDP + Thioredoxin disulfide + H2O <=> Thioredoxin + CDP (R02024, EC 1.17.4.1). Catalysed by ribonucleoside-diphosphate reductase subunit M1: 109172549, 109174761; ribonucleoside-diphosphate reductase subunit M2: 109178983, 109191457.
Step 6: dCDP <=> dCTP. ATP + dCDP <=> ADP + dCTP (R02326, EC 2.7.4.6). Catalysed by nucleoside-diphosphate kinase: 109148142, 109155588, 109165677, 109182730.
Step 7: New starting compound: UDP <=> dUDP. dUDP + Thioredoxin disulfide + H2O <=> Thioredoxin + UDP (R02018, EC 1.17.4.1). Catalysed by ribonucleoside-diphosphate reductase subunit M1: 109172549, 109174761; ribonucleoside-diphosphate reductase subunit M2: 109178983, 109191457.
Step 8: dUDP <=> dUTP. ATP + dUDP <=> ADP + dUTP (R02331, EC 2.7.4.6). Catalysed by nucleoside-diphosphate kinase: 109148142, 109155588, 109165677, 109182730.

Ascorbate biosynthesis, plants, fructose-6P => ascorbate (module M00114, complete in this genome)
Step 1: D-Fructose 6-phosphate <=> D-Mannose 6-phosphate. D-Mannose 6-phosphate <=> D-Fructose 6-phosphate (R00772, EC 5.3.1.8). Catalysed by mannose-6-phosphate isomerase: 109168521, 109177876.
Step 2: D-Mannose 6-phosphate <=> D-Mannose 1-phosphate (R01818, EC 5.4.2.8). Catalysed by phosphomannomutase: 109155965, 109184321.
Step 3: D-Mannose 1-phosphate <=> GDP-mannose. GTP + D-Mannose 1-phosphate <=> Diphosphate + GDP-mannose (R00885, EC 2.7.7.13). Catalysed by mannose-1-phosphate guanylyltransferase: 109148178, 109150857, 109153843, 109153845, 109153847, 109178243.
Step 4: GDP-mannose <=> GDP-L-galactose (R00889, EC 5.1.3.18). Catalysed by GDP-D-mannose 3', 5'-epimerase: 109153793, 109158190.
Step 5: GDP-L-galactose <=> beta-L-Galactose 1-phosphate. GDP-L-galactose + D-Mannose 1-phosphate <=> beta-L-Galactose 1-phosphate + GDP-mannose (R07678, EC 2.7.7.69). Catalysed by GDP-L-galactose phosphorylase: 109162014, 109177940.
Step 6: beta-L-Galactose 1-phosphate <=> L-Galactose. beta-L-Galactose 1-phosphate + H2O <=> L-Galactose + Orthophosphate (R07674, EC 3.1.3.93). Catalysed by inositol-phosphate phosphatase / L-galactose 1-phosphate phosphatase: 109165281; inositol-phosphate phosphatase / L-galactose 1-phosphate phosphatase / histidinol-phosphatase: 109162162.
Step 7: L-Galactose <=> L-Galactono-1,4-lactone. L-Galactose + NAD+ <=> L-Galactono-1,4-lactone + NADH + H+ (R07675, EC 1.1.1.316). Catalysed by L-galactose dehydrogenase: 109165254.
Step 8: L-Galactono-1,4-lactone <=> Ascorbate. L-Galactono-1,4-lactone + 2 Ferricytochrome c <=> Ascorbate + 2 Ferrocytochrome c + 2 H+ (R00640, EC 1.3.2.3). Catalysed by L-galactono-1,4-lactone dehydrogenase: 109182270.

Gibberellin A12 biosynthesis, plants, GAPP => GA12 (module M00927, complete in this genome)
Step 1: Geranylgeranyl diphosphate <=> ent-Copalyl diphosphate (R02068, EC 5.5.1.13). Catalysed by ent-copalyl diphosphate synthase: CPS1 (109158259).
Step 2: ent-Copalyl diphosphate <=> ent-Kaurene. ent-Copalyl diphosphate <=> ent-Kaurene + Diphosphate (R05092, EC 4.2.3.19). Catalysed by ent-kaurene synthase: 109156386.
Step 3: ent-Kaurene <=> Kaur-16-en-18-ol. ent-Kaurene + [Reduced NADPH---hemoprotein reductase] + Oxygen <=> Kaur-16-en-18-ol + [Oxidized NADPH---hemoprotein reductase] + H2O (R06291, EC 1.14.14.86). Catalysed by ent-kaurene oxidase: EKO1 (109149104).
Step 4: Kaur-16-en-18-ol <=> Kaur-16-en-18-al. Kaur-16-en-18-ol + [Reduced NADPH---hemoprotein reductase] + Oxygen <=> Kaur-16-en-18-al + [Oxidized NADPH---hemoprotein reductase] + 2 H2O (R06292, EC 1.14.14.86). Catalysed by ent-kaurene oxidase: EKO1.
Step 5: Kaur-16-en-18-al <=> Kaur-16-en-18-oic acid. Kaur-16-en-18-al + [Reduced NADPH---hemoprotein reductase] + Oxygen <=> Kaur-16-en-18-oic acid + [Oxidized NADPH---hemoprotein reductase] + H2O (R06293, EC 1.14.14.86). Catalysed by ent-kaurene oxidase: EKO1.
Step 6: Kaur-16-en-18-oic acid <=> ent-7alpha-Hydroxykaur-16-en-19-oic acid. Kaur-16-en-18-oic acid + [Reduced NADPH---hemoprotein reductase] + Oxygen <=> ent-7alpha-Hydroxykaur-16-en-19-oic acid + [Oxidized NADPH---hemoprotein reductase] + H2O (R06294, EC 1.14.14.107). Catalysed by ent-kaurenoic acid monooxygenase: 109155636, 109156226, 109156227, 109156441, 109156442, 109163950, 109163954, 109178961.
Step 7: ent-7alpha-Hydroxykaur-16-en-19-oic acid <=> Gibberellin A12 aldehyde. ent-7alpha-Hydroxykaur-16-en-19-oic acid + [Reduced NADPH---hemoprotein reductase] + Oxygen <=> Gibberellin A12 aldehyde + [Oxidized NADPH---hemoprotein reductase] + 2 H2O (R06295, EC 1.14.14.107). Catalysed by ent-kaurenoic acid monooxygenase: 109155636, 109156226, 109156227, 109156441, 109156442, 109163950, 109163954, 109178961.
Step 8: Gibberellin A12 aldehyde <=> Gibberellin A12. Gibberellin A12 aldehyde + [Reduced NADPH---hemoprotein reductase] + Oxygen <=> Gibberellin A12 + [Oxidized NADPH---hemoprotein reductase] + H2O (R06297, EC 1.14.14.107). Catalysed by ent-kaurenoic acid monooxygenase: 109155636, 109156226, 109156227, 109156441, 109156442, 109163950, 109163954, 109178961.

Gibberellin A4/A1 biosynthesis, plants, GA12/GA53 => GA4/GA1 (module M00928, complete in this genome)
Step 1: Gibberellin A12 <=> Gibberellin A15 open lactone. Gibberellin A12 + 2-Oxoglutarate + Oxygen <=> Gibberellin A15 open lactone + Succinate + CO2 (R06322, EC 1.14.11.12). Catalysed by gibberellin-44 dioxygenase: GA20ox4 (109151233), PnGA20ox1 (109161759), 109175423, PnGA20ox2 (109186172), 109186269, GA20ox3 (109193837).
Step 2: Gibberellin A15 open lactone <=> Gibberellin A24. Gibberellin A15 open lactone + 2-Oxoglutarate + Oxygen <=> Gibberellin A24 + Succinate + CO2 + H2O (R06323, EC 1.14.11.12). Catalysed by gibberellin-44 dioxygenase: GA20ox4, PnGA20ox1, 109175423, PnGA20ox2, 109186269, GA20ox3.
Step 3: Gibberellin A24 <=> Gibberellin A9. Gibberellin A24 <=> Gibberellin A9 + CO2 (R06326, EC 1.14.11.12). Catalysed by gibberellin-44 dioxygenase: GA20ox4, PnGA20ox1, 109175423, PnGA20ox2, 109186269, GA20ox3.
Step 4: Gibberellin A9 <=> Gibberellin A4. Gibberellin A9 + 2-Oxoglutarate + Oxygen <=> Gibberellin A4 + Succinate + CO2 (R06336, EC 1.14.11.15). Catalysed by gibberellin 3beta-dioxygenase: 109147031, 109148468, 109170939, PnGA3ox1 (109179672), 109186147, 109186347, 109186353, 109186360, 109186361, 109186363, PnGA3ox2 (109186850), 109186852, 109186853, 109186855.
Step 5: New starting compound: Gibberellin A53 <=> Gibberellin A44 diacid. Gibberellin A53 + 2-Oxoglutarate + Oxygen <=> Gibberellin A44 diacid + Succinate + CO2 (R05097, EC 1.14.11.12). Catalysed by gibberellin-44 dioxygenase: GA20ox4, PnGA20ox1, 109175423, PnGA20ox2, 109186269, GA20ox3.
Step 6: Gibberellin A44 diacid <=> Gibberellin A19. Gibberellin A44 diacid + 2-Oxoglutarate + Oxygen <=> Gibberellin A19 + Succinate + CO2 + H2O (R03806, EC 1.14.11.12). Catalysed by gibberellin-44 dioxygenase: GA20ox4, PnGA20ox1, 109175423, PnGA20ox2, 109186269, GA20ox3.
Step 7: Gibberellin A19 <=> Gibberellin A20. Gibberellin A19 + 2 2-Oxoglutarate + 2 Oxygen <=> Gibberellin A20 + 3 CO2 + 2 Succinate + H2O (R03807, EC 1.14.11.12). Catalysed by gibberellin-44 dioxygenase: GA20ox4, PnGA20ox1, 109175423, PnGA20ox2, 109186269, GA20ox3.
Step 8: Gibberellin A20 <=> Gibberellin A1. Gibberellin A20 + 2-Oxoglutarate + Oxygen <=> Gibberellin A1 + Succinate + CO2 (R03009, EC 1.14.11.15). Catalysed by gibberellin 3beta-dioxygenase: 109147031, 109148468, 109170939, PnGA3ox1, 109186147, 109186347, 109186353, 109186360, 109186361, 109186363, PnGA3ox2, 109186852, 109186853, 109186855.

Shikimate pathway, phosphoenolpyruvate + erythrose-4P => chorismate (module M00022, complete in this genome)
Step 1: Phosphoenolpyruvate + D-Erythrose 4-phosphate <=> 2-Dehydro-3-deoxy-D-arabino-heptonate 7-phosphate. Phosphoenolpyruvate + D-Erythrose 4-phosphate + H2O <=> 2-Dehydro-3-deoxy-D-arabino-heptonate 7-phosphate + Orthophosphate (R01826, EC 2.5.1.54). Catalysed by 3-deoxy-7-phosphoheptulonate synthase: 109151121, 109167143, 109170494, 109184823.
Step 2: 2-Dehydro-3-deoxy-D-arabino-heptonate 7-phosphate <=> 3-Dehydroquinate. 2-Dehydro-3-deoxy-D-arabino-heptonate 7-phosphate <=> 3-Dehydroquinate + Orthophosphate (R03083, EC 4.2.3.4). Catalysed by 3-dehydroquinate synthase: 109167479, 109172680, 109172682.
Step 3: 3-Dehydroquinate <=> 3-Dehydroshikimate. 3-Dehydroquinate <=> 3-Dehydroshikimate + H2O (R03084, EC 4.2.1.10). Catalysed by 3-dehydroquinate dehydratase / shikimate dehydrogenase: 109151994, 109160537, 109176074, 109182265, 109191283.
Step 4: 3-Dehydroshikimate <=> Shikimate. Shikimate + NADP+ <=> 3-Dehydroshikimate + NADPH + H+ (R02413, EC 1.1.1.25). Catalysed by 3-dehydroquinate dehydratase / shikimate dehydrogenase: 109151994, 109160537, 109176074, 109182265, 109191283.
Step 5: Shikimate <=> Shikimate 3-phosphate. ATP + Shikimate <=> ADP + Shikimate 3-phosphate (R02412, EC 2.7.1.71). Catalysed by shikimate kinase: 109147271, 109148130.
Step 6: Shikimate 3-phosphate <=> 5-O-(1-Carboxyvinyl)-3-phosphoshikimate. Phosphoenolpyruvate + Shikimate 3-phosphate <=> Orthophosphate + 5-O-(1-Carboxyvinyl)-3-phosphoshikimate (R03460, EC 2.5.1.19). Catalysed by 3-phosphoshikimate 1-carboxyvinyltransferase: 109148248, 109156130.
Step 7: 5-O-(1-Carboxyvinyl)-3-phosphoshikimate <=> Chorismate. 5-O-(1-Carboxyvinyl)-3-phosphoshikimate <=> Chorismate + Orthophosphate (R01714, EC 4.2.3.5). Catalysed by chorismate synthase: 109187476, 109192403.

Castasterone biosynthesis, plants, campesterol => castasterone (module M00371, complete in this genome)
Step 1: Campesterol <=> 22alpha-Hydroxy-campesterol. Campesterol + Oxygen + [Reduced NADPH---hemoprotein reductase] <=> 22alpha-Hydroxy-campesterol + [Oxidized NADPH---hemoprotein reductase] + H2O (R07445, EC 1.14.14.178). Catalysed by steroid 22S-hydroxylase: 109168575; steroid 22S-hydroxylase: 109158109, 109187712.
Step 2: 22alpha-Hydroxy-campesterol <=> (22S)-22-Hydroxycampest-4-en-3-one. 22alpha-Hydroxy-campesterol + [Reduced NADPH---hemoprotein reductase] + Oxygen <=> (22S)-22-Hydroxycampest-4-en-3-one + [Oxidized NADPH---hemoprotein reductase] + 2 H2O (R07446, EC 1.14.19.79). Catalysed by 3beta,22alpha-dihydroxysteroid 3-dehydrogenase: 109148237, 109186937.
Step 3: (22S)-22-Hydroxycampest-4-en-3-one <=> 22alpha-Hydroxy-5alpha-campestan-3-one. (22S)-22-Hydroxycampest-4-en-3-one + NADPH + H+ <=> 22alpha-Hydroxy-5alpha-campestan-3-one + NADP+ (R07447, EC 1.3.1.22). Catalysed by steroid 5-alpha-reductase: PnDET2 (109160095).
Step 4: 22alpha-Hydroxy-5alpha-campestan-3-one <=> 3-Dehydro-6-deoxoteasterone. 22alpha-Hydroxy-5alpha-campestan-3-one + [Reduced NADPH---hemoprotein reductase] + Oxygen <=> 3-Dehydro-6-deoxoteasterone + [Oxidized NADPH---hemoprotein reductase] + H2O (R07791, EC 1.14.14.147). Catalysed by 3-epi-6-deoxocathasterone 23-monooxygenase: 109177767; 3-epi-6-deoxocathasterone 23-monooxygenase: 109190236.
Step 5: 3-Dehydro-6-deoxoteasterone <=> 6-Deoxotyphasterol. Reaction R07473. No gene is listed for this step.
Step 6: 6-Deoxotyphasterol <=> 6-Deoxocastasterone. 6-Deoxotyphasterol + NADPH + H+ + Oxygen <=> 6-Deoxocastasterone + NADP+ + H2O (R07474, EC 1.14.-.-). Catalysed by typhasterol/6-deoxotyphasterol 2alpha-hydroxylase: 109192443, 109192444, 109192445, 109192446, 109192447, 109192448, 109192449, 109192450, 109192618.
Step 7: 6-Deoxocastasterone <=> 6alpha-Hydroxycastasterone. 6-Deoxocastasterone + Oxygen + [Reduced NADPH---hemoprotein reductase] <=> 6alpha-Hydroxycastasterone + H2O + [Oxidized NADPH---hemoprotein reductase] (R07450, EC 1.14.14.179). Catalysed by brassinosteroid 6-oxygenase: 109153620, 109173064, 109180625, 109189067.
Step 8: 6alpha-Hydroxycastasterone <=> Castasterone. 6alpha-Hydroxycastasterone + Oxygen + [Reduced NADPH---hemoprotein reductase] <=> Castasterone + 2 H2O + [Oxidized NADPH---hemoprotein reductase] (R07451, EC 1.14.14.179). Catalysed by brassinosteroid 6-oxygenase: 109153620, 109173064, 109180625, 109189067.

C5 isoprenoid biosynthesis, mevalonate pathway (module M00095, complete in this genome)
Step 1: Acetyl-CoA <=> Acetoacetyl-CoA. Reaction R00238 (109158912, 109162810, 109188038, 109161877, 109175815), as in step 28 of module M00087.
Step 2: Acetoacetyl-CoA + Acetyl-CoA <=> (S)-3-Hydroxy-3-methylglutaryl-CoA. (S)-3-Hydroxy-3-methylglutaryl-CoA + CoA <=> Acetyl-CoA + H2O + Acetoacetyl-CoA (R01978, EC 2.3.3.10). Catalysed by hydroxymethylglutaryl-CoA synthase: 109152988, 109168147.
Step 3: (S)-3-Hydroxy-3-methylglutaryl-CoA <=> (R)-Mevalonate. (R)-Mevalonate + CoA + 2 NADP+ <=> (S)-3-Hydroxy-3-methylglutaryl-CoA + 2 NADPH + 2 H+ (R02082, EC 1.1.1.34). Catalysed by hydroxymethylglutaryl-CoA reductase (NADPH): 109156531, 109156539, 109157709, 109157710, 109157803, 109157858, 109163672, 109166302, 109167689, 109172644, 109177861, 109179200, 109179210, 109179221.
Step 4: (R)-Mevalonate <=> (R)-5-Phosphomevalonate. ATP + (R)-Mevalonate <=> ADP + (R)-5-Phosphomevalonate (R02245, EC 2.7.1.36). Catalysed by mevalonate kinase: 109151295, 109190731.
Step 5: (R)-5-Phosphomevalonate <=> (R)-5-Diphosphomevalonate. ATP + (R)-5-Phosphomevalonate <=> ADP + (R)-5-Diphosphomevalonate (R03245, EC 2.7.4.2). Catalysed by phosphomevalonate kinase: 109149341.
Step 6: (R)-5-Diphosphomevalonate <=> Isopentenyl diphosphate. ATP + (R)-5-Diphosphomevalonate <=> ADP + Orthophosphate + Isopentenyl diphosphate + CO2 (R01121, EC 4.1.1.33). Catalysed by diphosphomevalonate decarboxylase: 109176891, 109186400.
Step 7: Isopentenyl diphosphate <=> Dimethylallyl diphosphate. Reaction R01123 (109149704, 109188410), as in step 8 of module M00096.

Tryptophan biosynthesis, chorismate => tryptophan (module M00023, complete in this genome)
Step 1: Chorismate <=> Anthranilate. Chorismate + Ammonia <=> Anthranilate + Pyruvate + H2O (R00985, EC 4.1.3.27). Catalysed by anthranilate synthase component I: 109148009, 109163542, 109182914, 109186666; anthranilate synthase component II: 109171794. Alternatively: Chorismate + L-Glutamine <=> Anthranilate + Pyruvate + L-Glutamate (R00986, EC 4.1.3.27). Catalysed by anthranilate synthase component I: 109148009, 109163542, 109182914, 109186666; anthranilate synthase component II: 109171794.
Step 2: Anthranilate <=> N-(5-Phospho-D-ribosyl)anthranilate. N-(5-Phospho-D-ribosyl)anthranilate + Diphosphate <=> Anthranilate + 5-Phospho-alpha-D-ribose 1-diphosphate (R01073, EC 2.4.2.18). Catalysed by anthranilate phosphoribosyltransferase: 109170743, 109178279.
Step 3: N-(5-Phospho-D-ribosyl)anthranilate <=> 1-(2-Carboxyphenylamino)-1-deoxy-D-ribulose 5-phosphate (R03509, EC 5.3.1.24). Catalysed by phosphoribosylanthranilate isomerase: 109147954, 109151390.
Step 4: 1-(2-Carboxyphenylamino)-1-deoxy-D-ribulose 5-phosphate <=> Indoleglycerol phosphate. 1-(2-Carboxyphenylamino)-1-deoxy-D-ribulose 5-phosphate <=> Indoleglycerol phosphate + CO2 + H2O (R03508, EC 4.1.1.48). Catalysed by indole-3-glycerol phosphate synthase: 109162935.
Step 5: Indoleglycerol phosphate <=> L-Tryptophan. L-Serine + Indoleglycerol phosphate <=> L-Tryptophan + D-Glyceraldehyde 3-phosphate + H2O (R02722, EC 4.2.1.20). Catalysed by tryptophan synthase alpha chain: InTSA (109182826); tryptophan synthase beta chain: 109167036, 109178213, 109190324, 109190533; tryptophan synthase beta chain: 109149832.

Ornithine biosynthesis, glutamate => ornithine (module M00028, complete in this genome)
Step 1: L-Glutamate <=> N-Acetyl-L-glutamate. Acetyl-CoA + L-Glutamate <=> CoA + N-Acetyl-L-glutamate (R00259, EC 2.3.1.1). Catalysed by glutamate N-acetyltransferase / amino-acid N-acetyltransferase: 109165012; amino-acid N-acetyltransferase: 109168921, 109188957.
Step 2: N-Acetyl-L-glutamate <=> N-Acetyl-L-glutamate 5-phosphate. ATP + N-Acetyl-L-glutamate <=> ADP + N-Acetyl-L-glutamate 5-phosphate (R02649, EC 2.7.2.8). Catalysed by acetylglutamate kinase: 109172544, 109193503.
Step 3: N-Acetyl-L-glutamate 5-phosphate <=> N-Acetyl-L-glutamate 5-semialdehyde. N-Acetyl-L-glutamate 5-semialdehyde + Orthophosphate + NADP+ <=> N-Acetyl-L-glutamate 5-phosphate + NADPH + H+ (R03443, EC 1.2.1.38). Catalysed by N-acetyl-gamma-glutamyl-phosphate reductase: 109162194.
Step 4: N-Acetyl-L-glutamate 5-semialdehyde <=> N-Acetylornithine. N-Acetylornithine + 2-Oxoglutarate <=> N-Acetyl-L-glutamate 5-semialdehyde + L-Glutamate (R02283, EC 2.6.1.11). Catalysed by acetylornithine aminotransferase: 109182115.
Step 5: N-Acetylornithine <=> L-Ornithine. N-Acetylornithine + H2O <=> Acetate + L-Ornithine (R00669, EC 3.5.1.14, 3.5.1.16). Catalysed by acetylornithine deacetylase: 109185407; aminoacylase: 109148830, 109170791. Alternatively: N-Acetylornithine + L-Glutamate <=> L-Ornithine + N-Acetyl-L-glutamate (R02282, EC 2.3.1.35). Catalysed by glutamate N-acetyltransferase / amino-acid N-acetyltransferase: 109165012.

Pyrimidine degradation, uracil => beta-alanine, thymine => 3-aminoisobutanoate (module M00046, complete in this genome)
Step 1: Uracil <=> 5,6-Dihydrouracil. 5,6-Dihydrouracil + NADP+ <=> Uracil + NADPH + H+ (R00978, EC 1.3.1.2). Catalysed by dihydropyrimidine dehydrogenase (NADP+): 109147604, 109157123.
Step 2: 5,6-Dihydrouracil <=> 3-Ureidopropionate. 5,6-Dihydrouracil + H2O <=> 3-Ureidopropionate (R02269, EC 3.5.2.2). Catalysed by dihydropyrimidinase: 109152379.
Step 3: 3-Ureidopropionate <=> beta-Alanine. 3-Ureidopropionate + H2O <=> beta-Alanine + CO2 + Ammonia (R00905, EC 3.5.1.6). Catalysed by beta-ureidopropionase: 109165055.
Step 4: New starting compound: Thymine <=> (R)-5,6-Dihydrothymine. (R)-5,6-Dihydrothymine + NADP+ <=> Thymine + NADPH + H+ (R01415, EC 1.3.1.2). Catalysed by dihydropyrimidine dehydrogenase (NADP+): 109147604, 109157123.
Step 5: (R)-5,6-Dihydrothymine <=> (R)-3-Ureidoisobutyrate. (R)-5,6-Dihydrothymine + H2O <=> (R)-3-Ureidoisobutyrate (R03055, EC 3.5.2.2). Catalysed by dihydropyrimidinase: 109152379.
Step 6: (R)-3-Ureidoisobutyrate <=> (R)-3-Amino-2-methylpropanoate. (R)-3-Ureidoisobutyrate + H2O <=> (R)-3-Amino-2-methylpropanoate + CO2 + Ammonia (R04666, EC 3.5.1.6). Catalysed by beta-ureidopropionase: 109165055.

Glyoxylate cycle (module M00012, complete in this genome)
Step 1: Acetyl-CoA + Oxaloacetate <=> Citrate. Reaction R00351 (109162141, 109181700, 109187198), as in step 1 of module M00009.
Step 2: Citrate <=> cis-Aconitate. Reaction R01325 (109155837, 109178146, 109187774), as in step 2 of module M00009.
Step 3: cis-Aconitate <=> Isocitrate. Reaction R01900 (109155837, 109178146, 109187774), as in step 2 of module M00009.
Step 4: Isocitrate <=> Glyoxylate. Isocitrate <=> Succinate + Glyoxylate (R00479, EC 4.1.3.1). Catalysed by isocitrate/methylisocitrate lyase: 109187205.
Step 5: Acetyl-CoA + Glyoxylate <=> (S)-Malate. (S)-Malate + CoA <=> Acetyl-CoA + H2O + Glyoxylate (R00472, EC 2.3.3.9). Catalysed by malate synthase: 109192587.
Step 6: (S)-Malate <=> Oxaloacetate. Reaction R00342 (109176113, 109176336, 109186002, 109149767, 109150520, 109165252, 109177959, 109187664, 109193544), as in step 10 of module M00009.

C4-dicarboxylic acid cycle, NAD - malic enzyme type (module M00171, complete in this genome)
Step 1: Phosphoenolpyruvate <=> Oxaloacetate. Orthophosphate + Oxaloacetate <=> H2O + Phosphoenolpyruvate + CO2 (R00345, EC 4.1.1.31). Catalysed by phosphoenolpyruvate carboxylase: 109150577, 109155834, 109171706, 109176046, 109187459, 109188085.
Step 2: Oxaloacetate <=> L-Aspartate. L-Aspartate + 2-Oxoglutarate <=> Oxaloacetate + L-Glutamate (R00355, EC 2.6.1.1). Catalysed by aspartate aminotransferase, chloroplastic: 109169558; aspartate aminotransferase, cytoplasmic: 109178694, 109186909; aspartate aminotransferase, mitochondrial: 109146939, 109159193, 109188052.
Step 3: L-Aspartate <=> Oxaloacetate. Reaction R00355 (109169558, 109178694, 109186909, 109146939, 109159193, 109188052), as in step 2 of module M00171.
Step 4: Oxaloacetate <=> (S)-Malate. Reaction R00342 (109176113, 109176336, 109186002, 109149767, 109150520, 109165252, 109177959, 109187664, 109193544), as in step 10 of module M00009.
Step 5: (S)-Malate <=> Pyruvate. (S)-Malate + NAD+ <=> Pyruvate + CO2 + NADH + H+ (R00214, EC 1.1.1.39). Catalysed by malate dehydrogenase (decarboxylating): 109155626, 109182296, 109184308.
Step 6: Pyruvate <=> L-Alanine. L-Alanine + 2-Oxoglutarate <=> Pyruvate + L-Glutamate (R00258, EC 2.6.1.2). Catalysed by alanine transaminase: 109192424; glutamate--glyoxylate aminotransferase: 109172057.
Step 7: L-Alanine <=> Pyruvate. Reaction R00258 (109192424, 109172057), as in step 6 of module M00171.
Step 8: Pyruvate <=> Phosphoenolpyruvate. ATP + Pyruvate + Orthophosphate <=> AMP + Phosphoenolpyruvate + Diphosphate (R00206, EC 2.7.9.1). Catalysed by pyruvate, orthophosphate dikinase: 109176574.

Pyrimidine deoxyribonucleotide biosynthesis, UDP => dTTP (module M00938, complete in this genome)
Step 1: UDP <=> dUDP. Reaction R02018 (109172549, 109174761, 109178983, 109191457), as in step 7 of module M00053.
Step 2: dUDP <=> dUTP. Reaction R02331 (109148142, 109155588, 109165677, 109182730), as in step 8 of module M00053.
Step 3: dUTP <=> dUMP. dUTP + H2O <=> dUMP + Diphosphate (R02100, EC 3.6.1.23). Catalysed by dUTP diphosphatase: 109152900, 109159266, 109170566, 109181682.
Step 4: dUMP <=> dTMP. dUMP + 5,10-Methylenetetrahydrofolate <=> Dihydrofolate + dTMP (R02101, EC 2.1.1.45). Catalysed by dihydrofolate reductase / thymidylate synthase: 109161459, 109165210.
Step 5: dTMP <=> dTDP. ATP + dTMP <=> ADP + dTDP (R02094, EC 2.7.4.9). Catalysed by dTMP kinase: 109159717, 109183586.
Step 6: dTDP <=> dTTP. ATP + dTDP <=> ADP + dTTP (R02093, EC 2.7.4.6). Catalysed by nucleoside-diphosphate kinase: 109148142, 109155588, 109165677, 109182730.

Thiamine biosynthesis, plants, AIR (+ NAD+) => TMP/thiamine/TPP (module M00897, complete in this genome)
Step 1: Glycine + NAD+ <=> ADP-5-ethyl-4-methylthiazole-2-carboxylate. NAD+ + Glycine + [Protein]-L-cysteine <=> ADP-5-ethyl-4-methylthiazole-2-carboxylate + Nicotinamide + [Protein]-dehydroalanine + 3 H2O (R10685, EC 2.4.2.60). Catalysed by cysteine-dependent adenosine diphosphate thiazole synthase: 109167290, 109187908.
Step 2: ADP-5-ethyl-4-methylthiazole-2-carboxylate <=> 2-(2-Carboxy-4-methylthiazol-5-yl)ethyl phosphate. Reaction R10711. No gene is listed for this step.
Step 3: New starting compound: Aminoimidazole ribotide <=> 4-Amino-2-methyl-5-(phosphooxymethyl)pyrimidine. Aminoimidazole ribotide + S-Adenosyl-L-methionine <=> 4-Amino-2-methyl-5-(phosphooxymethyl)pyrimidine + 5'-Deoxyadenosine + L-Methionine + Formate + CO (R03472, EC 4.1.99.17). Catalysed by phosphomethylpyrimidine synthase: 109173686.
